iPae_1146_medium (maxm4/paSAmcs): Alginate synthesis
Organism: Pseudomonas aeruginosa PAO1
3 reactions and 8 genes.

reaction | equation | compartment | EC | gene rule | PMID
ALGLi: Poly(beta-d-mannuronate) lyase precursor | 2 GDP-D-mannuronate ⇌ 2 GDP + Alginate | cytoplasm | - | alg44 [PA3542] and alg8 [PA3541] | -
ALGNE: alginate-c5-mannuronan-epimerase | Alginate ⇌ Epimerized Alginate Dimer | cytoplasm | - | algG [PA3545] and algK [PA3543] and algX [PA3546] | -
ALGNA: alginate o-acetyltransferase | Acetyl-ACP + Epimerized Alginate Dimer ⇌ ACP + Acetylated Alginate | cytoplasm | - | algF [PA3550] and algI [PA3548] and algJ [PA3549] | -